SRR9219897.asm1 (Gibbons-Lab/2021_microbiome_course_data): Transport, Inner Membrane (part 2 of 2)
Organism: an organism or community that the file does not name
211 reactions and 131 genes.
The model file names no subsystems; reactions are grouped by the subsystem or pathway that their identifiers have in BiGG, VMH, KEGG or MetaCyc, so a group may be only a fragment of its pathway.

114. Lactose transport via proton aniport (periplasm) (LCTSt3ipp)
   H+ [periplasm] + Lactose [cytosol] => H+ [cytosol] + Lactose [periplasm]
   Genes: k141_106_8 or k141_239_9

115. L-lysine transport via ABC system (periplasm) (LYSabcpp), EC 3.6.3.21
   ATP [cytosol] + H2O [cytosol] + L-Lysine [periplasm] => ADP [cytosol] + H+ [cytosol] + L-Lysine [cytosol] + Phosphate [cytosol]
   Genes: k141_271_27 or (k141_253_16 and k141_623_35) or (k141_253_17 and k141_623_34) or (k141_271_27 and k141_339_15) or (k141_271_28 and k141_339_17) or (k141_1511_17 and k141_1573_24 and k141_271_28 and k141_623_35)

116. Maltohexaose transport via ABC system (periplasm) (MALTHXabcpp)
   ATP [cytosol] + H2O [cytosol] + Maltohexaose [periplasm] => ADP [cytosol] + H+ [cytosol] + Maltohexaose [cytosol] + Phosphate [cytosol]
   Genes: k141_256_20 and k141_639_1 and k141_952_44

117. Maltose transport via ABC system (periplasm) (MALTabcpp), EC 3.6.3.19
   ATP [cytosol] + H2O [cytosol] + Maltose [periplasm] => ADP [cytosol] + H+ [cytosol] + Maltose [cytosol] + Phosphate [cytosol]
   Genes: k141_256_20 and k141_639_1 and k141_952_44

118. Maltose transport via PEP:Pyr PTS (periplasm) (MALTptspp)
   Maltose [periplasm] + Phosphoenolpyruvate [cytosol] => Maltose 6'-phosphate [cytosol] + Pyruvate [cytosol]
   Genes: (k141_1506_54 and k141_623_54) or (k141_623_53 and k141_623_54) or (k141_1665_63 and k141_623_53 and k141_623_54) or (k141_1506_54 and k141_1665_63 and k141_623_53 and k141_623_54)

119. Malate transport via proton symport (2 H) (periplasm) (MALt2_2pp)
   2 H+ [periplasm] + L-Malate [periplasm] => 2 H+ [cytosol] + L-Malate [cytosol]
   Genes: k141_678_35

120. 2-O-alpha-mannosyl-D-glycerate transport via PEP:Pyr PTS (periplasm) (MANGLYCptspp)
   2(alpha-D-Mannosyl)-D-glycerate [periplasm] + Phosphoenolpyruvate [cytosol] => 2(alpha-D-Mannosyl-6-phosphate)-D-glycerate [cytosol] + Pyruvate [cytosol]
   Genes: k141_1303_15 and k141_623_53 and k141_623_54

121. D-mannose transport via PEP:Pyr PTS (periplasm) (MANptspp)
   D-Mannose [periplasm] + Phosphoenolpyruvate [cytosol] => D-Mannose 6-phosphate [cytosol] + Pyruvate [cytosol]
   Genes: (k141_1598_10 and k141_1598_9 and k141_621_26 and k141_623_54) or (k141_1598_10 and k141_1598_9 and k141_621_26 and k141_623_53 and k141_623_54)

122. Manganese (Mn+2) transport in via proton symport (periplasm) (MNt2pp)
   H+ [periplasm] + Manganese [periplasm] => H+ [cytosol] + Manganese [cytosol]
   Genes: k141_1506_45 or k141_380_5 or (k141_106_14 and k141_380_3 and k141_380_4)

123. Nitrate transport via ABC system (periplasm) (NO3abcpp), EC 3.6.3.26
   ATP [cytosol] + H2O [cytosol] + Nitrate [periplasm] => ADP [cytosol] + H+ [cytosol] + Nitrate [cytosol] + Phosphate [cytosol]
   Genes: k141_256_13 or (k141_1355_14 and k141_256_13)

124. Phosphatidate transport via ABC system (n-C12:0, periplasm) (PA120abcpp)
   ATP [cytosol] + H2O [cytosol] + 1,2-didodecanoyl-sn-glycerol 3-phosphate [cytosol] => ADP [cytosol] + H+ [cytosol] + 1,2-didodecanoyl-sn-glycerol 3-phosphate [periplasm] + Phosphate [cytosol]
   Genes: k141_1506_48 or k141_1665_27 or k141_639_4

125. Phosphatidate transport via ABC system (n-C14:0, periplasm) (PA140abcpp)
   ATP [cytosol] + H2O [cytosol] + 1,2-ditetradecanoyl-sn-glycerol 3-phosphate [cytosol] => ADP [cytosol] + H+ [cytosol] + 1,2-ditetradecanoyl-sn-glycerol 3-phosphate [periplasm] + Phosphate [cytosol]
   Genes: k141_1506_48 or k141_1665_27

126. Phosphatidate transport via ABC system (n-C14:1, periplasm) (PA141abcpp)
   ATP [cytosol] + H2O [cytosol] + 1,2-ditetradec-7-enoyl-sn-glycerol 3-phosphate [cytosol] => ADP [cytosol] + H+ [cytosol] + 1,2-ditetradec-7-enoyl-sn-glycerol 3-phosphate [periplasm] + Phosphate [cytosol]
   Genes: k141_1506_48 or k141_1665_27

127. Phosphatidate transport via ABC system (n-C16:0, periplasm) (PA160abcpp)
   ATP [cytosol] + H2O [cytosol] + 1,2-dihexadecanoyl-sn-glycerol 3-phosphate [cytosol] => ADP [cytosol] + H+ [cytosol] + 1,2-dihexadecanoyl-sn-glycerol 3-phosphate [periplasm] + Phosphate [cytosol]
   Genes: k141_1506_48 or k141_1665_27 or k141_639_4

128. Phosphatidate transport via ABC system (n-C16:1, periplasm) (PA161abcpp)
   ATP [cytosol] + H2O [cytosol] + 1,2-dihexadec-9-enoyl-sn-glycerol 3-phosphate [cytosol] => ADP [cytosol] + H+ [cytosol] + 1,2-dihexadec-9-enoyl-sn-glycerol 3-phosphate [periplasm] + Phosphate [cytosol]
   Genes: k141_1506_48 or k141_1665_27 or k141_639_4

129. Phosphatidate transport via ABC system (n-C18:0, periplasm) (PA180abcpp)
   ATP [cytosol] + H2O [cytosol] + 1,2-dioctadecanoyl-sn-glycerol 3-phosphate [cytosol] => ADP [cytosol] + H+ [cytosol] + 1,2-dioctadecanoyl-sn-glycerol 3-phosphate [periplasm] + Phosphate [cytosol]
   Genes: k141_1506_48 or k141_1665_27 or k141_639_4

130. Phosphatidate transport via ABC system (n-C18:1, periplasm) (PA181abcpp)
   ATP [cytosol] + H2O [cytosol] + 1,2-dioctadec-11-enoyl-sn-glycerol 3-phosphate [cytosol] => ADP [cytosol] + H+ [cytosol] + 1,2-dioctadec-11-enoyl-sn-glycerol 3-phosphate [periplasm] + Phosphate [cytosol]
   Genes: k141_1506_48 or k141_1665_27 or k141_639_4

131. Phosphatidylethanolamine transport via ABC system (n-C12:0, periplasm) (PE120abcpp)
   ATP [cytosol] + H2O [cytosol] + Phosphatidylethanolamine (didodecanoyl, n-C12:0) [cytosol] => ADP [cytosol] + H+ [cytosol] + Phosphatidylethanolamine (didodecanoyl, n-C12:0) [periplasm] + Phosphate [cytosol]
   Genes: k141_1506_48 or k141_1665_27 or k141_639_4

132. Phosphatidylethanolamine transport via ABC system (n-C14:0, periplasm) (PE140abcpp)
   ATP [cytosol] + H2O [cytosol] + Phosphatidylethanolamine (ditetradecanoyl, n-C14:0) [cytosol] => ADP [cytosol] + H+ [cytosol] + Phosphatidylethanolamine (ditetradecanoyl, n-C14:0) [periplasm] + Phosphate [cytosol]
   Genes: k141_1506_48 or k141_1665_27 or k141_639_4

133. Phosphatidylethanolamine transport via ABC system (n-C14:1, periplasm) (PE141abcpp)
   ATP [cytosol] + H2O [cytosol] + Phosphatidylethanolamine (ditetradec-7-enoyl, n-C14:1) [cytosol] => ADP [cytosol] + H+ [cytosol] + Phosphatidylethanolamine (ditetradec-7-enoyl, n-C14:1) [periplasm] + Phosphate [cytosol]
   Genes: k141_1506_48 or k141_1665_27 or k141_639_4

134. Phosphatidylethanolamine transport via ABC system (n-C16:0, periplasm) (PE160abcpp)
   ATP [cytosol] + H2O [cytosol] + Phosphatidylethanolamine (dihexadecanoyl, n-C16:0) [cytosol] => ADP [cytosol] + H+ [cytosol] + Phosphatidylethanolamine (dihexadecanoyl, n-C16:0) [periplasm] + Phosphate [cytosol]
   Genes: k141_1506_48 or k141_1665_27 or k141_639_4

135. Phosphatidylethanolamine transport via ABC system (n-C16:1, periplasm) (PE161abcpp)
   ATP [cytosol] + H2O [cytosol] + Phosphatidylethanolamine (dihexadec-9enoyl, n-C16:1) [cytosol] => ADP [cytosol] + H+ [cytosol] + Phosphatidylethanolamine (dihexadec-9enoyl, n-C16:1) [periplasm] + Phosphate [cytosol]
   Genes: k141_1506_48 or k141_1665_27 or k141_639_4

136. Phosphatidylethanolamine transport via ABC system (n-C18:1, periplasm) (PE181abcpp)
   ATP [cytosol] + H2O [cytosol] + Phosphatidylethanolamine (dioctadec-11-enoyl, n-C18:1) [cytosol] => ADP [cytosol] + H+ [cytosol] + Phosphatidylethanolamine (dioctadec-11-enoyl, n-C18:1) [periplasm] + Phosphate [cytosol]
   Genes: k141_1506_48 or k141_1665_27 or k141_639_4

137. Phosphatidylglycerol transport via ABC system (n-C12:0, periplasm) (PG120abcpp)
   ATP [cytosol] + H2O [cytosol] + Phosphatidylglycerol (didodecanoyl, n-C12:0) [cytosol] => ADP [cytosol] + H+ [cytosol] + Phosphatidylglycerol (didodecanoyl, n-C12:0) [periplasm] + Phosphate [cytosol]
   Genes: k141_1506_48 or k141_1665_27 or k141_639_4

138. Phosphatidylglycerol transport via ABC system (n-C14:0, periplasm) (PG140abcpp)
   ATP [cytosol] + H2O [cytosol] + Phosphatidylglycerol (ditetradecanoyl, n-C14:0) [cytosol] => ADP [cytosol] + H+ [cytosol] + Phosphatidylglycerol (ditetradecanoyl, n-C14:0) [periplasm] + Phosphate [cytosol]
   Genes: k141_1506_48 or k141_1665_27 or k141_639_4

139. Phosphatidylglycerol transport via ABC system (n-C14:1, periplasm) (PG141abcpp)
   ATP [cytosol] + H2O [cytosol] + Phosphatidylglycerol (ditetradec-7-enoyl, n-C14:1) [cytosol] => ADP [cytosol] + H+ [cytosol] + Phosphatidylglycerol (ditetradec-7-enoyl, n-C14:1) [periplasm] + Phosphate [cytosol]
   Genes: k141_1506_48 or k141_1665_27 or k141_639_4

140. Phosphatidylglycerol transport via ABC system (n-C16:0, periplasm) (PG160abcpp)
   ATP [cytosol] + H2O [cytosol] + Phosphatidylglycerol (dihexadecanoyl, n-C16:0) [cytosol] => ADP [cytosol] + H+ [cytosol] + Phosphatidylglycerol (dihexadecanoyl, n-C16:0) [periplasm] + Phosphate [cytosol]
   Genes: k141_1506_48 or k141_1665_27 or k141_639_4

141. Phosphatidylglycerol transport via ABC system (n-C16:1, periplasm) (PG161abcpp)
   ATP [cytosol] + H2O [cytosol] + Phosphatidylglycerol (dihexadec-9-enoyl, n-C16:1) [cytosol] => ADP [cytosol] + H+ [cytosol] + Phosphatidylglycerol (dihexadec-9-enoyl, n-C16:1) [periplasm] + Phosphate [cytosol]
   Genes: k141_1506_48 or k141_1665_27 or k141_639_4

142. Phosphatidylglycerol transport via ABC system (n-C18:0, periplasm) (PG180abcpp)
   ATP [cytosol] + H2O [cytosol] + Phosphatidylglycerol (dioctadecanoyl, n-C18:0) [cytosol] => ADP [cytosol] + H+ [cytosol] + Phosphatidylglycerol (dioctadecanoyl, n-C18:0) [periplasm] + Phosphate [cytosol]
   Genes: k141_1506_48 or k141_1665_27 or k141_639_4

143. Phosphatidylglycerol transport via ABC system (n-C18:1, periplasm) (PG181abcpp)
   ATP [cytosol] + H2O [cytosol] + Phosphatidylglycerol (dioctadec-11-enoyl, n-C18:1) [cytosol] => ADP [cytosol] + H+ [cytosol] + Phosphatidylglycerol (dioctadec-11-enoyl, n-C18:1) [periplasm] + Phosphate [cytosol]
   Genes: k141_1506_48 or k141_1665_27 or k141_639_4

144. Phosphatidylglycerophosphate transport via ABC system (n-C12:0, periplasm) (PGP120abcpp)
   ATP [cytosol] + H2O [cytosol] + Phosphatidylglycerophosphate (didodecanoyl, n-C12:0) [cytosol] => ADP [cytosol] + H+ [cytosol] + Phosphatidylglycerophosphate (didodecanoyl, n-C12:0) [periplasm] + Phosphate [cytosol]
   Genes: k141_1506_48 or k141_1665_27 or k141_639_4

145. Phosphatidylglycerophosphate transport via ABC system (n-C14:0, periplasm) (PGP140abcpp)
   ATP [cytosol] + H2O [cytosol] + Phosphatidylglycerophosphate (ditetradecanoyl, n-C14:0) [cytosol] => ADP [cytosol] + H+ [cytosol] + Phosphatidylglycerophosphate (ditetradecanoyl, n-C14:0) [periplasm] + Phosphate [cytosol]
   Genes: k141_1506_48 or k141_1665_27 or k141_639_4

146. Phosphatidylglycerophosphate transport via ABC system (n-C14:1, periplasm) (PGP141abcpp)
   ATP [cytosol] + H2O [cytosol] + Phosphatidylglycerophosphate (ditetradec-7-enoyl, n-C14:1) [cytosol] => ADP [cytosol] + H+ [cytosol] + Phosphatidylglycerophosphate (ditetradec-7-enoyl, n-C14:1) [periplasm] + Phosphate [cytosol]
   Genes: k141_1506_48 or k141_1665_27 or k141_639_4

147. Phosphatidylglycerophosphate transport via ABC system (n-C16:0, periplasm) (PGP160abcpp)
   ATP [cytosol] + H2O [cytosol] + Phosphatidylglycerophosphate (dihexadecanoyl, n-C16:0) [cytosol] => ADP [cytosol] + H+ [cytosol] + Phosphatidylglycerophosphate (dihexadecanoyl, n-C16:0) [periplasm] + Phosphate [cytosol]
   Genes: k141_1506_48 or k141_1665_27 or k141_639_4

148. Phosphatidylglycerophosphate transport via ABC system (n-C16:1, periplasm) (PGP161abcpp)
   ATP [cytosol] + H2O [cytosol] + Phosphatidylglycerophosphate (dihexadec-9-enoyl, n-C16:1) [cytosol] => ADP [cytosol] + H+ [cytosol] + Phosphatidylglycerophosphate (dihexadec-9-enoyl, n-C16:1) [periplasm] + Phosphate [cytosol]
   Genes: k141_1506_48 or k141_1665_27 or k141_639_4

149. Phosphatidylglycerophosphate transport via ABC system (n-C18:0, periplasm) (PGP180abcpp)
   ATP [cytosol] + H2O [cytosol] + Phosphatidylglycerophosphate (dioctadecanoyl, n-C18:0) [cytosol] => ADP [cytosol] + H+ [cytosol] + Phosphatidylglycerophosphate (dioctadecanoyl, n-C18:0) [periplasm] + Phosphate [cytosol]
   Genes: k141_1506_48 or k141_1665_27 or k141_639_4

150. Phosphatidylglycerophosphate transport via ABC system (n-C18:1, periplasm) (PGP181abcpp)
   ATP [cytosol] + H2O [cytosol] + Phosphatidylglycerophosphate (dioctadec-11-enoyl, n-C18:1) [cytosol] => ADP [cytosol] + H+ [cytosol] + Phosphatidylglycerophosphate (dioctadec-11-enoyl, n-C18:1) [periplasm] + Phosphate [cytosol]
   Genes: k141_1506_48 or k141_1665_27 or k141_639_4

151. L-phenylalanine reversible transport via proton symport (periplasm) (PHEt2rpp)
   H+ [periplasm] + L-Phenylalanine [periplasm] => H+ [cytosol] + L-Phenylalanine [cytosol]
   Genes: k141_106_17 or k141_271_19 or k141_767_3

152. L-proline transport via ABC system (periplasm) (PROabcpp)
   ATP [cytosol] + H2O [cytosol] + L-Proline [periplasm] => ADP [cytosol] + H+ [cytosol] + Phosphate [cytosol] + L-Proline [cytosol]
   Genes: k141_1359_76 or (k141_1359_76 and k141_1359_77) or (k141_253_16 and k141_623_35) or (k141_430_3 and k141_430_4) or (k141_678_4 and k141_678_5 and k141_678_6 and k141_678_7)

153. L-proline reversible transport via proton symport (periplasm) (PROt2rpp)
   H+ [periplasm] + L-Proline [periplasm] => H+ [cytosol] + L-Proline [cytosol]
   Genes: k141_106_17 or k141_239_8 or k141_271_19

154. Putrescine transport via ABC system (periplasm) (PTRCabcpp), EC 3.6.3.31
   ATP [cytosol] + H2O [cytosol] + Putrescine [periplasm] => ADP [cytosol] + H+ [cytosol] + Phosphate [cytosol] + Putrescine [cytosol]
   Genes: k141_1051_26 or k141_1051_29 or k141_639_1 or (k141_1051_26 and k141_1051_29) or (k141_1051_29 and k141_1530_6) or (k141_1051_29 and k141_1535_30) or (k141_1051_26 and k141_1051_28 and k141_1051_29)

155. Putrescine transport in via proton symport (PTRCt2pp)
   H+ [periplasm] + Putrescine [periplasm] => H+ [cytosol] + Putrescine [cytosol]
   Genes: k141_1665_8

156. D-ribose transport via ABC system (periplasm) (RIBabcpp), EC 3.6.3.17
   ATP [cytosol] + H2O [cytosol] + D-Ribose [periplasm] => ADP [cytosol] + H+ [cytosol] + Phosphate [cytosol] + D-Ribose [cytosol]
   Genes: k141_82_19 or (k141_1665_32 and k141_82_19) or (k141_1512_6 and k141_1665_32 and k141_82_19) or (k141_1051_3 and k141_1665_32 and k141_678_5 and k141_82_19)

157. Salmochelin S4 transport via ABC system periplasm (SALCHS4abcpp)
   ATP [cytosol] + H2O [cytosol] + Salmochelin-S4 [cytosol] => ADP [cytosol] + H+ [cytosol] + Phosphate [cytosol] + Salmochelin-S4 [periplasm]
   Genes: k141_1506_47

158. L-serine via sodium symport (periplasm) (SERt4pp)
   Sodium [periplasm] + L-Serine [periplasm] => Sodium [cytosol] + L-Serine [cytosol]
   Genes: k141_1617_11

159. Sulfite transport via ABC system (periplasm) (SO3abcpp)
   ATP [cytosol] + H2O [cytosol] + Sulfite [periplasm] => ADP [cytosol] + H+ [cytosol] + Phosphate [cytosol] + Sulfite [cytosol]
   Genes: k141_459_55 or k141_621_3

160. Spermidine transport via ABC system (periplasm) (SPMDabcpp), EC 3.6.3.31
   ATP [cytosol] + H2O [cytosol] + Spermidine [periplasm] => ADP [cytosol] + H+ [cytosol] + Phosphate [cytosol] + Spermidine [cytosol]
   Genes: k141_1051_26 or k141_1051_29 or k141_639_1 or (k141_1051_26 and k141_1051_29) or (k141_1051_26 and k141_1051_28 and k141_1051_29)

161. Sucrose transport via PEP:Pyr  (periplasm) (SUCptspp)
   Phosphoenolpyruvate [cytosol] + Sucrose [periplasm] => Pyruvate [cytosol] + Sucrose 6-phosphate [cytosol]
   Genes: k141_271_9 or (k141_623_53 and k141_623_54) or (k141_239_55 and k141_623_53 and k141_623_54) or (k141_1506_54 and k141_239_55 and k141_623_53 and k141_623_54)

162. Thymidine transport in via proton symport (periplasm) (THMDt2pp)
   H+ [periplasm] + Thymidine [periplasm] => H+ [cytosol] + Thymidine [cytosol]
   Genes: k141_952_32

163. L-threonine transport via ABC system (periplasm) (THRabcpp)
   ATP [cytosol] + H2O [cytosol] + L-Threonine [periplasm] => ADP [cytosol] + H+ [cytosol] + Phosphate [cytosol] + L-Threonine [cytosol]
   Genes: k141_678_4 and k141_678_5 and k141_678_6 and k141_678_7

164. L-threonine  via sodium symport (periplasm) (THRt4pp)
   Sodium [periplasm] + L-Threonine [periplasm] => Sodium [cytosol] + L-Threonine [cytosol]
   Genes: k141_1617_11

165. Trinitrotoluene transport via diffusion  periplasm to cytosol  irreversible (TNTtpp)
   2 4 6 Trinitrotoluene [periplasm] => 2 4 6 Trinitrotoluene [cytosol]

166. Trehalose transport via PEP:Pyr PTS (periplasm) (TREptspp), EC 2.7.1.69
   Phosphoenolpyruvate [cytosol] + Trehalose [periplasm] => Pyruvate [cytosol] + Alpha,alpha'-Trehalose 6-phosphate [cytosol]
   Genes: (k141_623_53 and k141_623_54) or (k141_1506_54 and k141_271_9 and k141_623_54) or (k141_271_9 and k141_623_53 and k141_623_54) or (k141_1506_54 and k141_271_9 and k141_623_53 and k141_623_54)

167. L-tryptophan reversible transport via proton symport (periplasm) (TRPt2rpp)
   H+ [periplasm] + L-Tryptophan [periplasm] => H+ [cytosol] + L-Tryptophan [cytosol]
   Genes: k141_106_17 or k141_271_19

168. Tetracycline transport (TTRCYCt2pp)
   H+ [periplasm] + Tetracycline [periplasm] => H+ [cytosol] + Tetracycline [cytosol]

169. L-tyrosine reversible transport via proton symport (periplasm) (TYRt2rpp)
   H+ [periplasm] + L-Tyrosine [periplasm] => H+ [cytosol] + L-Tyrosine [cytosol]
   Genes: k141_106_17 or k141_271_19 or k141_767_3

170. UHBZ1t LPAREN pp RPAREN (UHBZ1t_pp)
   4-Hydroxybenzoate [periplasm] + H+ [periplasm] => 4-Hydroxybenzoate [cytosol] + H+ [cytosol]
   Genes: k141_76_5

171. Uric acid transporter (URATEtpp)
   H+ [periplasm] + Urate [periplasm] => H+ [cytosol] + Urate [cytosol]
   Genes: k141_623_135

172. Uracil transport in via proton symport (periplasm) (URAt2pp)
   H+ [periplasm] + Uracil [periplasm] => H+ [cytosol] + Uracil [cytosol]
   Genes: k141_1349_12 or k141_623_135

173. Urea transport via facilitate diffusion (periplasm) (UREAtpp)
   Urea [periplasm] <=> Urea [cytosol]
   Genes: k141_430_76

174. Uridine transport in via proton symport (periplasm) (URIt2pp)
   H+ [periplasm] + Uridine [periplasm] => H+ [cytosol] + Uridine [cytosol]
   Genes: k141_952_32

175. Xanthine transport in via proton symport (periplasm) (XANt2pp)
   H+ [periplasm] + Xanthine [periplasm] => H+ [cytosol] + Xanthine [cytosol]
   Genes: k141_1349_12 or k141_623_135

176. D-xylose transport via ABC system (periplasm) (XYLabcpp)
   ATP [cytosol] + H2O [cytosol] + D-Xylose [periplasm] => ADP [cytosol] + H+ [cytosol] + Phosphate [cytosol] + D-Xylose [cytosol]
   Genes: k141_82_19

177. D-xylose transport in via proton symport (periplasm) (XYLt2pp)
   H+ [periplasm] + D-Xylose [periplasm] => H+ [cytosol] + D-Xylose [cytosol]
   Genes: k141_1350_1

178. L-arabinose transport via ABC system (periplasm) (ARBabcpp), EC 3.6.3.17
   L-Arabinose [periplasm] + ATP [cytosol] + H2O [cytosol] => ADP [cytosol] + L-Arabinose [cytosol] + H+ [cytosol] + Phosphate [cytosol]
   Genes: k141_82_19

179. L-arabinose transport via proton antiport (periplasm) (ARBt3ipp)
   L-Arabinose [cytosol] + H+ [periplasm] => L-Arabinose [periplasm] + H+ [cytosol]
   Genes: k141_106_8 or k141_239_9

180. L-arabinose transport via proton symport (periplasm) (ARBt2rpp)
   L-Arabinose [periplasm] + H+ [periplasm] => L-Arabinose [cytosol] + H+ [cytosol]
   Genes: k141_1350_1

181. Choline transport via ABC system (periplasm) (CHLabcpp)
   ATP [cytosol] + Choline [periplasm] + H2O [cytosol] => ADP [cytosol] + Choline [cytosol] + H+ [cytosol] + Phosphate [cytosol]
   Genes: (k141_1359_76 and k141_1359_77) or (k141_256_18 and k141_430_4) or (k141_430_3 and k141_430_4) or (k141_256_18 and k141_430_3 and k141_430_4)

182. Choline transport via proton antiport (periplasm) (CHLt3pp)
   Choline [cytosol] + H+ [periplasm] => Choline [periplasm] + H+ [cytosol]
   Genes: k141_239_58

183. D-carnitine transport via ABC system (periplasm) (CRNDabcpp)
   ATP [cytosol] + D-Carnitine [periplasm] + H2O [cytosol] => ADP [cytosol] + D-Carnitine [cytosol] + H+ [cytosol] + Phosphate [cytosol]
   Genes: k141_1359_76 and k141_1359_77

184. L-carnitine/D-carnitine antiporter (periplasm) (CRNt8pp)
   D-Carnitine [cytosol] + L-Carnitine [periplasm] => D-Carnitine [periplasm] + L-Carnitine [cytosol]

185. D-carnitine outward transport (H+ antiport) (CRNDt2rpp)
   D-Carnitine [periplasm] + H+ [periplasm] => D-Carnitine [cytosol] + H+ [cytosol]
   Genes: k141_239_8

186. Chromate transport via ABC system (periplasm) (CRO4abcpp)
   ATP [cytosol] + Chromate [periplasm] + H2O [cytosol] => ADP [cytosol] + Chromate [cytosol] + H+ [cytosol] + Phosphate [cytosol]
   Genes: k141_459_55 or k141_621_3

187. Chromate transport out via proton antiport (cytoplasm to periplasm) (CRO4t3pp)
   Chromate [cytosol] + H+ [periplasm] => Chromate [periplasm] + H+ [cytosol]

188. L-cysteine export via ABC system (cytoplasm to periplasm) (CYSabc2pp), EC 3.6.3.21
   ATP [cytosol] + L-Cysteine [cytosol] + H2O [cytosol] => ADP [cytosol] + L-Cysteine [periplasm] + H+ [cytosol] + Phosphate [cytosol]
   Genes: k141_260_9 or k141_678_15 or (k141_1665_27 and k141_260_9) or (k141_260_9 and k141_678_13) or (k141_678_13 and k141_678_15)

189. L-cysteine uptake via ABC system (periplasm) (CYSabcpp), EC 3.6.3.21
   ATP [cytosol] + L-Cysteine [periplasm] + H2O [cytosol] => ADP [cytosol] + L-Cysteine [cytosol] + H+ [cytosol] + Phosphate [cytosol]
   Genes: (k141_1511_16 and k141_1511_17 and k141_1573_24) or (k141_1511_16 and k141_1573_24 and k141_253_16)

190. D-arabinose transport via proton symport (periplasm) (DARBt2rpp)
   D Arabinose [periplasm] + H+ [periplasm] => D Arabinose [cytosol] + H+ [cytosol]
   Genes: k141_1350_1

191. D-arabinose transport via proton antiport (periplasm) (DARBt3ipp)
   D Arabinose [cytosol] + H+ [periplasm] => D Arabinose [periplasm] + H+ [cytosol]
   Genes: k141_239_9

192. Glycine betaine transport via ABC system (periplasm) (GLYBabcpp)
   ATP [cytosol] + Glycine betaine [periplasm] + H2O [cytosol] => ADP [cytosol] + Glycine betaine [cytosol] + H+ [cytosol] + Phosphate [cytosol]
   Genes: (k141_1359_76 and k141_1359_77) or (k141_256_18 and k141_430_4) or (k141_430_3 and k141_430_4) or (k141_256_18 and k141_430_3 and k141_430_4)

193. Glycine betaine transport via proton antiport (periplasm) (GLYBt3pp)
   Glycine betaine [cytosol] + H+ [periplasm] => Glycine betaine [periplasm] + H+ [cytosol]
   Genes: k141_239_58

194. Glycine betaine transport via proton symport (periplasm) (GLYBt2pp)
   Glycine betaine [periplasm] + H+ [periplasm] => Glycine betaine [cytosol] + H+ [cytosol]
   Genes: k141_239_8

195. Glycine transport in via proton symport (periplasm) (GLYt2pp)
   Glycine [periplasm] + H+ [periplasm] => Glycine [cytosol] + H+ [cytosol]
   Genes: k141_106_17 or k141_271_19

196. Glycine transport via facillitated diffusion (GLYtpp)
   Glycine [cytosol] <=> Glycine [periplasm]
   Genes: k141_430_76

197. Glutathione export via ABC system (cytoplasm to periplasm) (GTHRDabc2pp)
   ATP [cytosol] + Reduced glutathione [cytosol] + H2O [cytosol] => ADP [cytosol] + Reduced glutathione [periplasm] + H+ [cytosol] + Phosphate [cytosol]
   Genes: k141_1506_48 or k141_260_9 or k141_678_15 or (k141_1665_27 and k141_260_9) or (k141_260_9 and k141_678_13) or (k141_678_13 and k141_678_15)

198. Reduced glutathione via ABC system (periplasm) (GTHRDabcpp)
   ATP [cytosol] + Reduced glutathione [periplasm] + H2O [cytosol] => ADP [cytosol] + Reduced glutathione [cytosol] + H+ [cytosol] + Phosphate [cytosol]
   Genes: (k141_1573_32 and k141_1573_33 and k141_1573_34) or (k141_1535_42 and k141_1535_43 and k141_1573_30 and k141_1573_33) or (k141_1535_42 and k141_1573_30 and k141_1573_32 and k141_1573_33) or (k141_1535_43 and k141_1573_30 and k141_1573_33 and k141_1573_34)

199. L-isoleucine transport via ABC system (periplasm) (ILEabcpp)
   ATP [cytosol] + H2O [cytosol] + L-Isoleucine [periplasm] => ADP [cytosol] + H+ [cytosol] + L-Isoleucine [cytosol] + Phosphate [cytosol]
   Genes: (k141_253_16 and k141_623_35) or (k141_678_5 and k141_678_6 and k141_678_7) or (k141_678_3 and k141_678_4 and k141_678_6 and k141_678_7) or (k141_678_4 and k141_678_5 and k141_678_6 and k141_678_7)

200. L-isoleucine transport out via proton antiport (periplasm) (ILEt3pp)
   H+ [periplasm] + L-Isoleucine [cytosol] => H+ [cytosol] + L-Isoleucine [periplasm]
   Genes: k141_1573_45

201. L-isoleucine reversible transport via proton symport (periplasm) (ILEt2rpp)
   H+ [periplasm] + L-Isoleucine [periplasm] => H+ [cytosol] + L-Isoleucine [cytosol]
   Genes: k141_271_17

202. L-leucine transport via ABC system (periplasm) (LEUabcpp)
   ATP [cytosol] + H2O [cytosol] + L-Leucine [periplasm] => ADP [cytosol] + H+ [cytosol] + L-Leucine [cytosol] + Phosphate [cytosol]
   Genes: (k141_253_16 and k141_623_35) or (k141_678_5 and k141_678_6 and k141_678_7) or (k141_678_3 and k141_678_4 and k141_678_6 and k141_678_7) or (k141_678_4 and k141_678_5 and k141_678_6 and k141_678_7) or (k141_678_3 and k141_678_4 and k141_678_5 and k141_678_6 and k141_678_7)

203. L-leucine transport out via proton antiport (periplasm) (LEUt3pp)
   H+ [periplasm] + L-Leucine [cytosol] => H+ [cytosol] + L-Leucine [periplasm]
   Genes: k141_1573_45

204. L-leucine reversible transport via proton symport (periplasm) (LEUt2rpp)
   H+ [periplasm] + L-Leucine [periplasm] => H+ [cytosol] + L-Leucine [cytosol]
   Genes: k141_271_17

205. Melibiose transport in via symport (periplasm) (MELIBt2pp)
   H+ [periplasm] + Melibiose [periplasm] => H+ [cytosol] + Melibiose [cytosol]
   Genes: k141_1359_20 or k141_1359_24

206. Melibiose transport in via antiport (periplasm) (MELIBt3ipp)
   H+ [periplasm] + Melibiose [cytosol] => H+ [cytosol] + Melibiose [periplasm]
   Genes: k141_106_8 or k141_239_9

207. L-methionine transport via ABC system (periplasm) (METabcpp)
   ATP [cytosol] + H2O [cytosol] + L-Methionine [periplasm] => ADP [cytosol] + H+ [cytosol] + L-Methionine [cytosol] + Phosphate [cytosol]
   Genes: (k141_239_41 and k141_239_42) or (k141_253_16 and k141_623_35) or (k141_1665_73 and k141_1665_74 and k141_1665_75) or (k141_1665_73 and k141_239_42 and k141_239_43) or (k141_1665_74 and k141_1665_75 and k141_239_41) or (k141_239_41 and k141_239_42 and k141_239_43)

208. L-methionine tranport out via proton antiport (periplasm) (METt3pp)
   H+ [periplasm] + L-Methionine [cytosol] => H+ [cytosol] + L-Methionine [periplasm]
   Genes: k141_1573_45

209. L-valine transport via ABC system (periplasm) (VALabcpp)
   ATP [cytosol] + H2O [cytosol] + L-Valine [periplasm] => ADP [cytosol] + H+ [cytosol] + Phosphate [cytosol] + L-Valine [cytosol]
   Genes: (k141_253_16 and k141_623_35) or (k141_678_5 and k141_678_6 and k141_678_7) or (k141_678_3 and k141_678_4 and k141_678_6 and k141_678_7) or (k141_678_4 and k141_678_5 and k141_678_6 and k141_678_7)

210. L-valine transport out via proton antiport (periplasm) (VALt3pp)
   H+ [periplasm] + L-Valine [cytosol] => H+ [cytosol] + L-Valine [periplasm]
   Genes: k141_1573_45

211. L-valine reversible transport via proton symport (periplasm) (VALt2rpp)
   H+ [periplasm] + L-Valine [periplasm] => H+ [cytosol] + L-Valine [cytosol]
   Genes: k141_271_17